De Novo Triacylglycerol Biosynthesis TG(a-21:0/14:0/i-18:0) (SMP0106720, PW107761)

Organism: Rattus norvegicus
Category: Metabolic

Reactions and transport
1. NADH + Dihydroxyacetone phosphate + Hydrogen Ion => NAD + Glycerol 3-phosphate; catalysed by Glycerol-3-phosphate dehydrogenase [NAD(+)], cytoplasmic (Gpd1l)
2. Anteisoheneicosanoyl-CoA + Glycerol 3-phosphate => Coenzyme A + LPA(a-21:0/0:0); catalysed by Glycerol-3-phosphate acyltransferase 2, mitochondrial (Gpat2)
3. Transport: LPA(a-21:0/0:0) [Mitochondrial Outer Membrane] => LPA(a-21:0/0:0) [Endoplasmic Reticulum Membrane]
4. LPA(a-21:0/0:0) + Tetradecanoyl-CoA => Coenzyme A + PA(a-21:0/14:0); catalysed by 1-acylglycerol-3-phosphate O-acyltransferase 1
5. Water + PA(a-21:0/14:0) => DG(a-21:0/14:0/0:0) + Phosphate; catalysed by Lipin 2
6. DG(a-21:0/14:0/0:0) + Isooctadecanoyl-CoA => Coenzyme A + TG(a-21:0/14:0/i-18:0); catalysed by Diacylglycerol O-acyltransferase (Dgat1)

Linked pathways
Glycolysis via Dihydroxyacetone phosphate

Proteins
Glycerol-3-phosphate dehydrogenase [NAD(+)] (Gpd1l, D3ZAP9); Glycerol-3-phosphate acyltransferase 2, mitochondrial (Gpat2, D3ZI76); 1-acylglycerol-3-phosphate O-acyltransferase 1; Lipin 2; Diacylglycerol O-acyltransferase 1 (Dgat1, Q9ERM3)

Metabolites
Anteisoheneicosanoyl-CoA; Coenzyme A; DG(a-21:0/14:0/0:0); Dihydroxyacetone phosphate; Glycerol 3-phosphate; Hydrogen Ion; Isooctadecanoyl-CoA; LPA(a-21:0/0:0); NAD; NADH; PA(a-21:0/14:0); Phosphate; TG(a-21:0/14:0/i-18:0); Tetradecanoyl-CoA; Water

Description
A triglyceride (TG, triacylglycerol, TAG, or triacylglyceride) is an ester derived from glycerol and three fatty acids. Triglycerides are the main constituents of body fat in humans and other animals, as well as vegetable fat. They are also present in the blood to enable the bidirectional transference of adipose fat and blood glucose from the liver, and are a major component of human skin oils (Wikipedia). De novo biosynthesis of triglycerides is also known as the phosphatidic acid pathway, and it is mainly associated with the liver and adipose tissue. All membrane-localized enzymes are coloured dark green in the image. First, dihydroxyacetone phosphate (or glycerone phosphate) from glycolysis is used by the cytosolic enzyme glycerol-3-phosphate dehydrogenase [NAD(+)] to synthesize sn-glycerol 3-phosphate. Second, the mitochondrial outer membrane enzyme glycerol-3-phosphate acyltransferase esterifies an acyl-group to the sn-1 position of sn-glycerol 3-phosphate to form 1-acyl-sn-glycerol 3-phosphate (lysophosphatidic acid or LPA). The next three steps are localized to the endoplasmic reticulum membrane. The enzyme 1-acyl-sn-glycerol-3-phosphate acyltransferase converts LPA into phosphatidic acid (1,2-diacyl-sn-glycerol 3-phosphate) by esterifying an acyl-group to the sn-2 position of the glycerol backbone. Next, magnesium-dependent phosphatidate phosphatase catalyzes the conversion of phosphatidic acid into diacylglycerol. Last, the enzyme diacylglycerol O-acyltransferase synthesizes triacylglycerol from diacylglycerol and a fatty acyl-CoA.